Reactions with no subsystem in Komagataella phaffii GS115 (part 21 of 128)
Subsystem of modelPP_SOD (edkerk/pcSecYeastSpecies), a genome-scale metabolic model of Komagataella phaffii GS115. It holds 18082 reactions and 849 genes.

3422. PAS_chr1-3_0161_GPI_the luminal part of the protein is attached to a GPI anchor via a phosphoethanolaminethe luminal part of the protein is attached to a GPI anchor via a phosphoethanolamine_GPIR_complex (PAS_chr1-3_0161_GPIRI_sec_GPIR_complex)
   6-O-2-O-((2-aminoethyl)phosphoryl)-alpha-D-mannosyl-(1-2)-{alpha-D-mannosyl-2-O-((2-aminoethyl)phosphoryl)-(1-2)-alpha-D-mannosyl-(1-6)-2-O-((2-aminoethyl)phosphoryl)-alpha-D-mannosyl-(1-4)-alpha-D-glucosaminyl}-O-acyl-1-phosphatidyl-1D-myo-inositol + PAS_chr1-3_0161 → H2O + PAS_chr1-3_0161_GPI_G1  (endoplasmic reticulum)

3423. PAS_chr1-3_0161_GPI_removes the acyl chain from the inositol_Bst1p (PAS_chr1-3_0161_GPIRII_sec_Bst1p_complex)
   PAS_chr1-3_0161_GPI_G1 → hdca + PAS_chr1-3_0161_GPI_G2  (endoplasmic reticulum)

3424. PAS_chr1-3_0161_GPI_removal of the unsaturated acyl chain at the sn-2 position of diacylglycerol to form lyso-GPI_Per1p (PAS_chr1-3_0161_GPIRIII_sec_Per1p_complex)
   H2O + PAS_chr1-3_0161_GPI_G2 → ocdcea + PAS_chr1-3_0161_GPI_G3  (endoplasmic reticulum)

3425. PAS_chr1-3_0161_GPI_C26 saturated acyl chain is transferred to the sn-2 position_Gup1p (PAS_chr1-3_0161_GPIRIV_sec_Gup1p_complex)
   Hexacosanoyl-CoA + PAS_chr1-3_0161_GPI_G3 → H+ + CoA + PAS_chr1-3_0161_GPI_G4  (endoplasmic reticulum)

3426. PAS_chr1-3_0161_GPI_the lipid moiety is further changed to ceramide consisting of PHS with a hydroxy-C26 fatty acid_Cwh43p_Las21p_Mcd4p_complex (PAS_chr1-3_0161_GPIRV_sec_Cwh43p_Las21p_Mcd4p_complex)
   Ceramide 3 Phytosphingosinen C260OH C44H89NO5 + PAS_chr1-3_0161_GPI_G4 → 1,2-Diacylglycerol, yeast-specific + PAS_chr1-3_0161_GPI_G5  (endoplasmic reticulum)

3427. PAS_chr1-3_0161_GPI_removes a PEtN on the second mannose_Ted1p (PAS_chr1-3_0161_GPIRVI_sec_Ted1p_complex)
   H2O + PAS_chr1-3_0161_GPI_G5 → ethamp + PAS_chr1-3_0161_GPI_G6  (endoplasmic reticulum)

3428. PAS_chr1-3_0209_GPI_the luminal part of the protein is attached to a GPI anchor via a phosphoethanolaminethe luminal part of the protein is attached to a GPI anchor via a phosphoethanolamine_GPIR_complex (PAS_chr1-3_0209_GPIRI_sec_GPIR_complex)
   6-O-2-O-((2-aminoethyl)phosphoryl)-alpha-D-mannosyl-(1-2)-{alpha-D-mannosyl-2-O-((2-aminoethyl)phosphoryl)-(1-2)-alpha-D-mannosyl-(1-6)-2-O-((2-aminoethyl)phosphoryl)-alpha-D-mannosyl-(1-4)-alpha-D-glucosaminyl}-O-acyl-1-phosphatidyl-1D-myo-inositol + PAS_chr1-3_0209 → H2O + PAS_chr1-3_0209_GPI_G1  (endoplasmic reticulum)

3429. PAS_chr1-3_0209_GPI_removes the acyl chain from the inositol_Bst1p (PAS_chr1-3_0209_GPIRII_sec_Bst1p_complex)
   PAS_chr1-3_0209_GPI_G1 → hdca + PAS_chr1-3_0209_GPI_G2  (endoplasmic reticulum)

3430. PAS_chr1-3_0209_GPI_removal of the unsaturated acyl chain at the sn-2 position of diacylglycerol to form lyso-GPI_Per1p (PAS_chr1-3_0209_GPIRIII_sec_Per1p_complex)
   H2O + PAS_chr1-3_0209_GPI_G2 → ocdcea + PAS_chr1-3_0209_GPI_G3  (endoplasmic reticulum)

3431. PAS_chr1-3_0209_GPI_C26 saturated acyl chain is transferred to the sn-2 position_Gup1p (PAS_chr1-3_0209_GPIRIV_sec_Gup1p_complex)
   Hexacosanoyl-CoA + PAS_chr1-3_0209_GPI_G3 → H+ + CoA + PAS_chr1-3_0209_GPI_G4  (endoplasmic reticulum)

3432. PAS_chr1-3_0209_GPI_the lipid moiety is further changed to ceramide consisting of PHS with a hydroxy-C26 fatty acid_Cwh43p_Las21p_Mcd4p_complex (PAS_chr1-3_0209_GPIRV_sec_Cwh43p_Las21p_Mcd4p_complex)
   Ceramide 3 Phytosphingosinen C260OH C44H89NO5 + PAS_chr1-3_0209_GPI_G4 → 1,2-Diacylglycerol, yeast-specific + PAS_chr1-3_0209_GPI_G5  (endoplasmic reticulum)

3433. PAS_chr1-3_0209_GPI_removes a PEtN on the second mannose_Ted1p (PAS_chr1-3_0209_GPIRVI_sec_Ted1p_complex)
   H2O + PAS_chr1-3_0209_GPI_G5 → ethamp + PAS_chr1-3_0209_GPI_G6  (endoplasmic reticulum)

3434. PAS_chr2-2_0350_GPI_the luminal part of the protein is attached to a GPI anchor via a phosphoethanolaminethe luminal part of the protein is attached to a GPI anchor via a phosphoethanolamine_GPIR_complex (PAS_chr2-2_0350_GPIRI_sec_GPIR_complex)
   6-O-2-O-((2-aminoethyl)phosphoryl)-alpha-D-mannosyl-(1-2)-{alpha-D-mannosyl-2-O-((2-aminoethyl)phosphoryl)-(1-2)-alpha-D-mannosyl-(1-6)-2-O-((2-aminoethyl)phosphoryl)-alpha-D-mannosyl-(1-4)-alpha-D-glucosaminyl}-O-acyl-1-phosphatidyl-1D-myo-inositol + PAS_chr2-2_0350 → H2O + PAS_chr2-2_0350_GPI_G1  (endoplasmic reticulum)

3435. PAS_chr2-2_0350_GPI_removes the acyl chain from the inositol_Bst1p (PAS_chr2-2_0350_GPIRII_sec_Bst1p_complex)
   PAS_chr2-2_0350_GPI_G1 → hdca + PAS_chr2-2_0350_GPI_G2  (endoplasmic reticulum)

3436. PAS_chr2-2_0350_GPI_removal of the unsaturated acyl chain at the sn-2 position of diacylglycerol to form lyso-GPI_Per1p (PAS_chr2-2_0350_GPIRIII_sec_Per1p_complex)
   H2O + PAS_chr2-2_0350_GPI_G2 → ocdcea + PAS_chr2-2_0350_GPI_G3  (endoplasmic reticulum)

3437. PAS_chr2-2_0350_GPI_C26 saturated acyl chain is transferred to the sn-2 position_Gup1p (PAS_chr2-2_0350_GPIRIV_sec_Gup1p_complex)
   Hexacosanoyl-CoA + PAS_chr2-2_0350_GPI_G3 → H+ + CoA + PAS_chr2-2_0350_GPI_G4  (endoplasmic reticulum)

3438. PAS_chr2-2_0350_GPI_the lipid moiety is further changed to ceramide consisting of PHS with a hydroxy-C26 fatty acid_Cwh43p_Las21p_Mcd4p_complex (PAS_chr2-2_0350_GPIRV_sec_Cwh43p_Las21p_Mcd4p_complex)
   Ceramide 3 Phytosphingosinen C260OH C44H89NO5 + PAS_chr2-2_0350_GPI_G4 → 1,2-Diacylglycerol, yeast-specific + PAS_chr2-2_0350_GPI_G5  (endoplasmic reticulum)

3439. PAS_chr2-2_0350_GPI_removes a PEtN on the second mannose_Ted1p (PAS_chr2-2_0350_GPIRVI_sec_Ted1p_complex)
   H2O + PAS_chr2-2_0350_GPI_G5 → ethamp + PAS_chr2-2_0350_GPI_G6  (endoplasmic reticulum)

3440. PAS_chr4_0261_GPI_the luminal part of the protein is attached to a GPI anchor via a phosphoethanolaminethe luminal part of the protein is attached to a GPI anchor via a phosphoethanolamine_GPIR_complex (PAS_chr4_0261_GPIRI_sec_GPIR_complex)
   6-O-2-O-((2-aminoethyl)phosphoryl)-alpha-D-mannosyl-(1-2)-{alpha-D-mannosyl-2-O-((2-aminoethyl)phosphoryl)-(1-2)-alpha-D-mannosyl-(1-6)-2-O-((2-aminoethyl)phosphoryl)-alpha-D-mannosyl-(1-4)-alpha-D-glucosaminyl}-O-acyl-1-phosphatidyl-1D-myo-inositol + PAS_chr4_0261 → H2O + PAS_chr4_0261_GPI_G1  (endoplasmic reticulum)

3441. PAS_chr4_0261_GPI_removes the acyl chain from the inositol_Bst1p (PAS_chr4_0261_GPIRII_sec_Bst1p_complex)
   PAS_chr4_0261_GPI_G1 → hdca + PAS_chr4_0261_GPI_G2  (endoplasmic reticulum)

3442. PAS_chr4_0261_GPI_removal of the unsaturated acyl chain at the sn-2 position of diacylglycerol to form lyso-GPI_Per1p (PAS_chr4_0261_GPIRIII_sec_Per1p_complex)
   H2O + PAS_chr4_0261_GPI_G2 → ocdcea + PAS_chr4_0261_GPI_G3  (endoplasmic reticulum)

3443. PAS_chr4_0261_GPI_C26 saturated acyl chain is transferred to the sn-2 position_Gup1p (PAS_chr4_0261_GPIRIV_sec_Gup1p_complex)
   Hexacosanoyl-CoA + PAS_chr4_0261_GPI_G3 → H+ + CoA + PAS_chr4_0261_GPI_G4  (endoplasmic reticulum)

3444. PAS_chr4_0261_GPI_the lipid moiety is further changed to ceramide consisting of PHS with a hydroxy-C26 fatty acid_Cwh43p_Las21p_Mcd4p_complex (PAS_chr4_0261_GPIRV_sec_Cwh43p_Las21p_Mcd4p_complex)
   Ceramide 3 Phytosphingosinen C260OH C44H89NO5 + PAS_chr4_0261_GPI_G4 → 1,2-Diacylglycerol, yeast-specific + PAS_chr4_0261_GPI_G5  (endoplasmic reticulum)

3445. PAS_chr4_0261_GPI_removes a PEtN on the second mannose_Ted1p (PAS_chr4_0261_GPIRVI_sec_Ted1p_complex)
   H2O + PAS_chr4_0261_GPI_G5 → ethamp + PAS_chr4_0261_GPI_G6  (endoplasmic reticulum)

3446. dummyER_DSB_GPI_the luminal part of the protein is attached to a GPI anchor via a phosphoethanolaminethe luminal part of the protein is attached to a GPI anchor via a phosphoethanolamine_GPIR_complex (dummyER_GPIRI_sec_GPIR_complex)
   0.00866663 6-O-2-O-((2-aminoethyl)phosphoryl)-alpha-D-mannosyl-(1-2)-{alpha-D-mannosyl-2-O-((2-aminoethyl)phosphoryl)-(1-2)-alpha-D-mannosyl-(1-6)-2-O-((2-aminoethyl)phosphoryl)-alpha-D-mannosyl-(1-4)-alpha-D-glucosaminyl}-O-acyl-1-phosphatidyl-1D-myo-inositol + dummyER_DSB → 0.00866663 H2O + dummyER_DSB_GPI_G1  (endoplasmic reticulum)

3447. dummyER_DSB_GPI_removes the acyl chain from the inositol_Bst1p (dummyER_GPIRII_sec_Bst1p_complex)
   dummyER_DSB_GPI_G1 → 0.00866663 hdca + dummyER_DSB_GPI_G2  (endoplasmic reticulum)

3448. dummyER_DSB_GPI_removal of the unsaturated acyl chain at the sn-2 position of diacylglycerol to form lyso-GPI_Per1p (dummyER_GPIRIII_sec_Per1p_complex)
   0.00866663 H2O + dummyER_DSB_GPI_G2 → 0.00866663 ocdcea + dummyER_DSB_GPI_G3  (endoplasmic reticulum)

3449. dummyER_DSB_GPI_C26 saturated acyl chain is transferred to the sn-2 position_Gup1p (dummyER_GPIRIV_sec_Gup1p_complex)
   0.00866663 Hexacosanoyl-CoA + dummyER_DSB_GPI_G3 → 0.00866663 H+ + 0.00866663 CoA + dummyER_DSB_GPI_G4  (endoplasmic reticulum)

3450. dummyER_DSB_GPI_the lipid moiety is further changed to ceramide consisting of PHS with a hydroxy-C26 fatty acid_Cwh43p_Las21p_Mcd4p_complex (dummyER_GPIRV_sec_Cwh43p_Las21p_Mcd4p_complex)
   0.00866663 Ceramide 3 Phytosphingosinen C260OH C44H89NO5 + dummyER_DSB_GPI_G4 → 0.00866663 1,2-Diacylglycerol, yeast-specific + dummyER_DSB_GPI_G5  (endoplasmic reticulum)

3451. dummyER_DSB_GPI_removes a PEtN on the second mannose_Ted1p (dummyER_GPIRVI_sec_Ted1p_complex)
   0.00866663 H2O + dummyER_DSB_GPI_G5 → 0.00866663 ethamp + dummyER_DSB_GPI_G6  (endoplasmic reticulum)

3452. PAS_chr1-1_0459_GPI_removes a PEtN on the second mannose_Ted1p (PAS_chr1-1_0459_GPIRVI_sec_Ted1p_complex)
   H2O + PAS_chr1-1_0459_GPI_G5 → ethamp + PAS_chr1-1_0459_GPI_G6  (endoplasmic reticulum)

3453. Ceramide-1 synthase (24C), endoplasmic reticular (CERS124er_no_1_fwd)
   Sphinganine + Tetracosanoyl-CoA → H+ + CoA + Ceramide-1 (Sphinganine:n-C24:0)  (endoplasmic reticulum)
   Genes: PAS_chr1-1_0358

3454. alkaline ceramidase (ceramide-1), endoplasmic reticulum (CERASE124er_no_1_fwd)
   H+ + CoA + Ceramide-1 (Sphinganine:n-C24:0) → Sphinganine + Tetracosanoyl-CoA  (endoplasmic reticulum)
   Genes: PAS_chr2-2_0252

3455. Ceramide-1 synthase (24C), endoplasmic reticular (CERS124er_no_2_fwd)
   Sphinganine + Tetracosanoyl-CoA → H+ + CoA + Ceramide-1 (Sphinganine:n-C24:0)  (endoplasmic reticulum)
   Genes: PAS_chr2-2_0252

3456. 2-deoxyglucose-6-phosphatase (2DOXG6PP_no_1_fwd)
   H2O + 2-Deoxy-D-glucose 6-phosphate → Phosphate + 2-Deoxy-D-glucose  (cytoplasm)
   Genes: PAS_chr2-1_0016

3457. Thioredoxin, nuclear, irreversible (THIORDXni_no_1_fwd)
   Reduced thioredoxin + H2O2 → 2 H2O + Oxidized thioredoxin  (nucleus)
   Genes: PAS_chr4_0284

3458. Thioredoxin, nuclear, irreversible (THIORDXni_no_2_fwd)
   Reduced thioredoxin + H2O2 → 2 H2O + Oxidized thioredoxin  (nucleus)
   Genes: PAS_chr1-1_0155

3459. 5-Hydroxyindoleacetaldehyde:NAD+ oxidoreductase (5HOXINDACTOX_no_1_fwd)
   H2O + NAD+ + 5-Hydroxyindoleacetaldehyde → 2 H+ + NADH + 5-Hydroxyindoleacetate  (cytoplasm)
   Genes: PAS_chr1-4_0064

3460. acetyl-CoA C-acetyltransferase, mitochondrial (ACACT10m_no_1_fwd)
   CoA + 2-Methylacetoacetyl-CoA → Acetyl-CoA + Propanoyl-CoA  (mitochondrion)
   Genes: PAS_chr1-4_0304

3461. acetylornithine deacetylase (ACODA_no_1_fwd)
   H2O + N-Acetylornithine → Acetate + Ornithine  (cytoplasm)
   Genes: PAS_chr1-1_0129 Closed in the default model.

3462. acyl-carrier protein synthase (ACPS1_no_1_fwd)
   CoA + Apo-[acyl-carrier-protein] → H+ + Adenosine 3',5'-bisphosphate + acyl carrier protein  (cytoplasm)
   Genes: PAS_chr1-3_0190

3463. ADPribose diphosphatase (ADPRDP_no_1_fwd)
   H2O + ADP-ribose → 2 H+ + AMP + alpha-D-Ribose 5-phosphate  (cytoplasm)
   Genes: PAS_chr2-1_0760

3464. alkaline phosphatase (ALKPv_no_1_fwd)
   H2O + Dihydroxyacetone phosphate → Phosphate + Dihydroxyacetone  (vacuole)
   Genes: PAS_chr2-2_0084

3465. cysteine synthase (CYSSm_no_1_fwd)
   O-Acetyl-L-serine + Hydrogen sulfide → H+ + Acetate + L-Cysteine  (mitochondrion)
   Genes: PAS_chr2-1_0862

3466. Cysteinyl-tRNA synthetase (CYSTRSm)
   ATP + L-Cysteine + tRNA(Cys) → Diphosphate + AMP + L-Cysteinyl-tRNA(Cys)  (mitochondrion)

3467. cysteine synthase (CYSST_no_1_fwd)
   L-Cysteine + [Enzyme]-cysteine → L-Alanine + [Enzyme]-S-sulfanylcysteine  (mitochondrion)
   Genes: PAS_chr3_0037

3468. D-Alanine Oxidase (DALAOX_no_1_fwd)
   Oxygen + H2O + D-Alanine → H2O2 + Ammonium + Pyruvate  (peroxisome)
   Genes: PAS_chr3_0406

3469. diaminohydroxyphosphoribosylaminopryrimidine deaminase (25drapp) (DHPPDA2_no_1_fwd)
   H2O + H+ + 2,5-Diamino-6-(5'-phosphoribosylamino)-4-pyrimidineone → Ammonium + 5-Amino-6-(5'-phosphoribosylamino)uracil  (cytoplasm)
   Genes: PAS_chr1-3_0239

3470. fatty-acid--CoA ligase (octadecatrienoate) (FACOAL183_no_1_fwd)
   ATP + CoA + (9Z,12Z,15Z)-Octadecatrienoic acid → Diphosphate + AMP + (9Z,12Z,15Z)-Octadecatrienoyl-CoA  (cytoplasm)
   Genes: PAS_chr2-1_0785

3471. fatty-acid--CoA ligase (octadecatrienoate) (FACOAL183_no_2_fwd)
   ATP + CoA + (9Z,12Z,15Z)-Octadecatrienoic acid → Diphosphate + AMP + (9Z,12Z,15Z)-Octadecatrienoyl-CoA  (cytoplasm)
   Genes: PAS_chr4_0352

3472. fatty-acid--CoA ligase (octadecatrienoate) (FACOAL183_no_3_fwd)
   ATP + CoA + (9Z,12Z,15Z)-Octadecatrienoic acid → Diphosphate + AMP + (9Z,12Z,15Z)-Octadecatrienoyl-CoA  (cytoplasm)
   Genes: PAS_chr1-4_0080

3473. L-ascorbate:oxygen oxidoreductase (FEROc_no_1_fwd)
   4 H+ + Oxygen + 4 Fe2+ → 2 H2O + 4 Fe3+  (cytoplasm)
   Genes: PAS_chr2-1_0787

3474. glutamyl-tRNA(Gln) amidotransferase (GLNTRATm_no_1_fwd)
   H2O + ATP + L-Glutamine + L-Glutamyl-tRNA(Gln) → H+ + Phosphate + ADP + L-Glutamate + L-Glutaminyl-tRNA(Gln)  (mitochondrion)
   Genes: PAS_chr4_0705

3475. gluconokinase (GNK_no_1_fwd)
   ATP + D-gluconate → H+ + ADP + 6-Phospho-D-gluconate  (cytoplasm)
   Genes: PAS_chr1-4_0669

3476. guanylate cyclase (GUACYC_no_1_fwd)
   GTP → Diphosphate + 3',5'-Cyclic GMP  (cytoplasm)
   Genes: PAS_chr4_0356

3477. 3',5'-cyclic-nucleotide phosphodiesterase (PDE4_no_1_fwd)
   H2O + 3',5'-Cyclic GMP → H+ + GMP  (cytoplasm)
   Genes: PAS_FragB_0008

3478. Leukotriene A-4 hydrolase (LTA4H_no_1_fwd)
   H2O + Leukotriene A4 → Leukotriene B4  (cytoplasm)
   Genes: PAS_chr2-1_0487

3479. Methylamine oxidase (MAOX_no_1_fwd)
   H2O + Oxygen + Methylamine → Ammonium + H2O2 + Formaldehyde  (cytoplasm)
   Genes: PAS_chr2-1_0307

3480. Methylamine oxidase (MAOX_no_2_fwd)
   H2O + Oxygen + Methylamine → Ammonium + H2O2 + Formaldehyde  (cytoplasm)
   Genes: PAS_chr4_0621

3481. Methylamine oxidase (MAOX_no_3_fwd)
   H2O + Oxygen + Methylamine → Ammonium + H2O2 + Formaldehyde  (cytoplasm)
   Genes: PAS_chr1-4_0441

3482. (S)-Methylmalonate semialdehyde:NAD+ oxidoreductase (CoA-propanoylating) (MMTSAO_no_1_fwd)
   NAD+ + CoA + (S)-Methylmalonate semialdehyde → CO2 + NADH + Propanoyl-CoA  (mitochondrion)
   Genes: PAS_chr4_0470

3483. NAD diphosphatase (NADDP_no_1_fwd)
   H2O + NAD+ → 2 H+ + AMP + Nicotinamide D-ribonucleotide  (cytoplasm)
   Genes: PAS_chr1-1_0395

3484. ATPase (NTP1_no_1_fwd)
   H2O + ATP → H+ + Phosphate + ADP  (cytoplasm)
   Genes: PAS_chr3_0342

3485. ATPase (NTP1_no_2_fwd)
   H2O + ATP → H+ + Phosphate + ADP  (cytoplasm)
   Genes: PAS_chr1-3_0195

3486. ATPase (NTP1_no_3_fwd)
   H2O + ATP → H+ + Phosphate + ADP  (cytoplasm)
   Genes: PAS_chr1-1_0002

3487. ATPase (NTP1_no_4_fwd)
   H2O + ATP → H+ + Phosphate + ADP  (cytoplasm)
   Genes: PAS_chr1-1_0054

3488. ATPase (NTP1_no_5_fwd)
   H2O + ATP → H+ + Phosphate + ADP  (cytoplasm)
   Genes: PAS_chr1-1_0079

3489. ATPase (NTP1_no_6_fwd)
   H2O + ATP → H+ + Phosphate + ADP  (cytoplasm)
   Genes: PAS_chr1-1_0114

3490. ATPase (NTP1_no_7_fwd)
   H2O + ATP → H+ + Phosphate + ADP  (cytoplasm)
   Genes: PAS_chr1-1_0117

3491. ATPase (NTP1_no_8_fwd)
   H2O + ATP → H+ + Phosphate + ADP  (cytoplasm)
   Genes: PAS_chr1-1_0299

3492. ATPase (NTP1_no_9_fwd)
   H2O + ATP → H+ + Phosphate + ADP  (cytoplasm)
   Genes: PAS_chr1-1_0428

3493. ATPase (NTP1_no_10_fwd)
   H2O + ATP → H+ + Phosphate + ADP  (cytoplasm)
   Genes: PAS_chr1-4_0233

3494. ATPase (NTP1_no_11_fwd)
   H2O + ATP → H+ + Phosphate + ADP  (cytoplasm)
   Genes: PAS_chr1-4_0519

3495. ATPase (NTP1_no_12_fwd)
   H2O + ATP → H+ + Phosphate + ADP  (cytoplasm)
   Genes: PAS_chr2-1_0011

3496. ATPase (NTP1_no_13_fwd)
   H2O + ATP → H+ + Phosphate + ADP  (cytoplasm)
   Genes: PAS_chr2-1_0807

3497. ATPase (NTP1_no_14_fwd)
   H2O + ATP → H+ + Phosphate + ADP  (cytoplasm)
   Genes: PAS_chr2-1_0057

3498. ATPase (NTP1_no_15_fwd)
   H2O + ATP → H+ + Phosphate + ADP  (cytoplasm)
   Genes: PAS_chr2-1_0813

3499. ATPase (NTP1_no_16_fwd)
   H2O + ATP → H+ + Phosphate + ADP  (cytoplasm)
   Genes: PAS_chr2-1_0710

3500. ATPase (NTP1_no_17_fwd)
   H2O + ATP → H+ + Phosphate + ADP  (cytoplasm)
   Genes: PAS_chr2-1_0756

3501. ATPase (NTP1_no_18_fwd)
   H2O + ATP → H+ + Phosphate + ADP  (cytoplasm)
   Genes: PAS_chr3_0342

3502. ATPase (NTP1_no_19_fwd)
   H2O + ATP → H+ + Phosphate + ADP  (cytoplasm)
   Genes: PAS_chr3_0731

3503. ATPase (NTP1_no_20_fwd)
   H2O + ATP → H+ + Phosphate + ADP  (cytoplasm)
   Genes: PAS_chr3_0881

3504. ATPase (NTP1_no_21_fwd)
   H2O + ATP → H+ + Phosphate + ADP  (cytoplasm)
   Genes: PAS_chr3_0918

3505. ATPase (NTP1_no_22_fwd)
   H2O + ATP → H+ + Phosphate + ADP  (cytoplasm)
   Genes: PAS_chr3_1006

3506. ATPase (NTP1_no_23_fwd)
   H2O + ATP → H+ + Phosphate + ADP  (cytoplasm)
   Genes: PAS_chr3_1091

3507. ATPase (NTP1_no_24_fwd)
   H2O + ATP → H+ + Phosphate + ADP  (cytoplasm)
   Genes: PAS_chr4_0736 and PAS_chr4_0731 and PAS_chr4_0226 and PAS_chr4_0300 and PAS_chr4_0387

3508. ATPase (NTP1_no_25_fwd)
   H2O + ATP → H+ + Phosphate + ADP  (cytoplasm)
   Genes: PAS_chr4_0419 and PAS_chr4_0732

3509. ATPase (NTP1er_no_1_fwd)
   ATP + H2O → ADP + Phosphate + H+  (endoplasmic reticulum)
   Genes: PAS_chr2-1_0140

3510. ATPase (NTP1er_no_2_fwd)
   ATP + H2O → ADP + Phosphate + H+  (endoplasmic reticulum)
   Genes: PAS_chr3_0230

3511. ATPase (NTP1er_no_3_fwd)
   ATP + H2O → ADP + Phosphate + H+  (endoplasmic reticulum)
   Genes: PAS_chr3_0368

3512. ATPase (NTP1er_no_4_fwd)
   ATP + H2O → ADP + Phosphate + H+  (endoplasmic reticulum)
   Genes: PAS_FragD_0026

3513. ATPase (NTP1g_no_1_fwd)
   ATP + H2O → ADP + Phosphate + H+  (Golgi)
   Genes: PAS_chr1-4_0325

3514. ATPase (NTP1g_no_2_fwd)
   ATP + H2O → ADP + Phosphate + H+  (Golgi)
   Genes: PAS_chr4_0662

3515. ATPase (NTP1m_no_1_fwd)
   H2O + ATP → H+ + Phosphate + ADP  (mitochondrion)
   Genes: PAS_chr3_0365

3516. ATPase (NTP1m_no_2_fwd)
   H2O + ATP → H+ + Phosphate + ADP  (mitochondrion)
   Genes: PAS_chr3_0402

3517. nucleoside-triphosphatase (GTP) (NTP3v_no_1_fwd)
   H2O + GTP → Phosphate + GDP + H+  (vacuole)
   Genes: PAS_chr1-4_0644

3518. nucleoside-triphosphatase (GTP) (NTP3v_no_2_fwd)
   H2O + GTP → Phosphate + GDP + H+  (vacuole)
   Genes: PAS_chr4_0219

3519. Prolyl-tRNA synthetase (PROTRSm_no_1_fwd)
   ATP + L-Proline + tRNA(Pro) → Diphosphate + AMP + L-Prolyl-tRNA(Pro)  (mitochondrion)
   Genes: PAS_chr1-1_0391

3520. superoxide dismutase (SPODM_no_1_fwd)
   2 H+ + 2 Superoxide anion → Oxygen + H2O2  (cytoplasm)
   Genes: PAS_chr4_0786

3521. superoxide dismutase (SPODM_no_2_fwd)
   2 H+ + 2 Superoxide anion → Oxygen + H2O2  (cytoplasm)
   Genes: PAS_chr1-1_0275

3522. superoxide dismutase (SPODMm_no_1_fwd)
   2 H+ + 2 Superoxide anion → H2O2 + Oxygen  (mitochondrion)
   Genes: PAS_chr2-1_0230

3523. superoxide dismutase (SPODMm_no_2_fwd)
   2 H+ + 2 Superoxide anion → H2O2 + Oxygen  (mitochondrion)
   Genes: PAS_chr1-4_0071

3524. superoxide dismutase (SPODMm_no_3_fwd)
   2 H+ + 2 Superoxide anion → H2O2 + Oxygen  (mitochondrion)
   Genes: PAS_chr4_0788

3525. superoxide dismutase (SPODMm_no_4_fwd)
   2 H+ + 2 Superoxide anion → H2O2 + Oxygen  (mitochondrion)
   Genes: PAS_chr1-1_0275

3526. D-arabinitol dehydrogenase (D-xyulose-forming) (ABTDG_no_1_fwd)
   H+ + NADH + D-Xylulose → NAD+ + D-Arabitol  (cytoplasm)
   Genes: PAS_chr2-1_0775

3527. 3-hydroxyisobutyryl-CoA hydrolase, mitochondrial (3HBCOAHLm_no_1_fwd)
   H2O + (S)-3-Hydroxyisobutyryl-CoA → H+ + CoA + (S)-3-Hydroxyisobutyrate  (mitochondrion)
   Genes: PAS_chr3_0937

3528. ATP:NADH 2'-phosphotransferase (NADHKm_no_1_fwd)
   ATP + NADH → H+ + ADP + NADPH  (mitochondrion)
   Genes: PAS_chr1-4_0124

3529. GTP 8,9-hydrolase (GTP89H_no_1_fwd)
   H2O + H+ + GTP → Formamidopyrimidine nucleoside triphosphate  (cytoplasm)
   Genes: PAS_chr1-1_0062

3530. formamidopyrimidine nucleoside triphosphate amidohydrolase (FAPTPAH_no_1_fwd)
   H2O + Formamidopyrimidine nucleoside triphosphate → 2 H+ + Formate + 2,5-Diaminopyrimidine nucleoside triphosphate  (cytoplasm)
   Genes: PAS_chr1-1_0062

3531. 2,5-Diaminopyrimidine nucleoside triphosphate mutase (25DAPTPM_no_1_fwd)
   2,5-Diaminopyrimidine nucleoside triphosphate → 2,5-Diamino-6-(5'-triphosphoryl-3',4'-trihydroxy-2'-oxopentyl)-amino-4-oxopyrimidine  (cytoplasm)
   Genes: PAS_chr1-1_0062

3532. 2-Amino-4-hydroxy-6-(erythro-1,2,3-trihydroxypropyl) dihydropteridine triphosphate hydrolase (OXPTPH_no_1_fwd)
   2,5-Diamino-6-(5'-triphosphoryl-3',4'-trihydroxy-2'-oxopentyl)-amino-4-oxopyrimidine → H2O + 2-Amino-4-hydroxy-6-(erythro-1,2,3-trihydroxypropyl)dihydropteridine triphosphate  (cytoplasm)
   Genes: PAS_chr1-1_0062

3533. alkaline phosphatase (Dihydroneopterin) (AKP1_no_1_fwd)
   3 H2O + 2-Amino-4-hydroxy-6-(erythro-1,2,3-trihydroxypropyl)dihydropteridine triphosphate → 2 H+ + 3 Phosphate + Dihydroneopterin  (cytoplasm)
   Genes: PAS_chr2-2_0084

3534. Isocitrate lyase (ICLx_no_1_fwd)
   Isocitrate → Glyoxylate + Succinate  (peroxisome)
   Genes: PAS_chr1-4_0338

3535. ATP:oligophosphate phosphotransferase (OLIGOPK_no_1_fwd)
   5 Phosphate + 5 ATP → oligophosphate (5-P) + 5 ADP  (vacuole)
   Genes: PAS_chr1-4_0017

3536. Endopolyhosphatase (POLYPPE_no_1_fwd)
   20 oligophosphate (5-P) → polyphosphate (100-P) + 20 H2O  (vacuole)
   Genes: PAS_chr1-4_0017

3537. Endopolyhosphatase (POLYPPE_no_1_rvs)
   polyphosphate (100-P) + 20 H2O → 20 oligophosphate (5-P)  (vacuole)
   Genes: PAS_chr1-4_0017

3538. Exopolyphosphatase (POLYPPX_no_1_fwd)
   oligophosphate (5-P) + 4 H2O → 5 Phosphate  (vacuole)
   Genes: PAS_chr2-1_0101

3539. ATP:oligophosphate phosphotransferase (OLIGOPK_no_1_rvs)
   oligophosphate (5-P) + 5 ADP → 5 Phosphate + 5 ATP  (vacuole)
   Genes: PAS_chr1-4_0017

3540. ATP:oligophosphate phosphotransferase (OLIGOPK_no_2_rvs)
   oligophosphate (5-P) + 5 ADP → 5 Phosphate + 5 ATP  (vacuole)
   Genes: PAS_chr2-2_0420

3541. ATP:oligophosphate phosphotransferase (OLIGOPK_no_3_rvs)
   oligophosphate (5-P) + 5 ADP → 5 Phosphate + 5 ATP  (vacuole)
   Genes: PAS_chr2-1_0668

3542. ATP:oligophosphate phosphotransferase (OLIGOPK_no_2_fwd)
   5 Phosphate + 5 ATP → oligophosphate (5-P) + 5 ADP  (vacuole)
   Genes: PAS_chr2-2_0420

3543. ATP:oligophosphate phosphotransferase (OLIGOPK_no_3_fwd)
   5 Phosphate + 5 ATP → oligophosphate (5-P) + 5 ADP  (vacuole)
   Genes: PAS_chr2-1_0668

3544. chitin deacetylase (CHTNDAe_no_1_fwd)
   H2O + Chitin (monomer) → Chitosan + Acetate  (extracellular)
   Genes: PAS_chr1-1_0103

3545. 4-Nitrophenyl phosphate phosphohydrolase (4NPHPP_no_1_fwd)
   H2O + 4-Nitrophenyl phosphate → H+ + Phosphate + 4-Nitrophenol  (cytoplasm)
   Genes: PAS_chr2-2_0034

3546. primary-amine oxidase (13DAMPPO_no_1_fwd)
   H2O + Oxygen + 1,3-Diaminopropane → Ammonium + H2O2 + 3-Aminopropanal  (cytoplasm)
   Genes: PAS_chr2-1_0307

3547. primary-amine oxidase (13DAMPPO_no_2_fwd)
   H2O + Oxygen + 1,3-Diaminopropane → Ammonium + H2O2 + 3-Aminopropanal  (cytoplasm)
   Genes: PAS_chr4_0621

3548. primary-amine oxidase (13DAMPPO_no_3_fwd)
   H2O + Oxygen + 1,3-Diaminopropane → Ammonium + H2O2 + 3-Aminopropanal  (cytoplasm)
   Genes: PAS_chr1-4_0441

3549. Asp-tRNA(Asn):L-glutamine amido-ligase (ADP-forming) (ASPTRNAQLm_no_1_fwd)
   H2O + ATP + L-Glutamine + L-Aspartyl-tRNA(Asn) → Phosphate + ADP + L-Glutamate + L-Asparaginyl-tRNA(Asn)  (mitochondrion)
   Genes: PAS_chr4_0705

3550. uroporphyrinogen decarboxylase (uroporphyrinogen I) (UPPDC2_no_1_fwd)
   4 H+ + Uroporphyrinogen I → 4 CO2 + Coproporphyrinogen I  (cytoplasm)
   Genes: PAS_chr3_0954

3551. primary-amine oxidase (PAOX_no_1_fwd)
   H2O + Oxygen + Cadaverine → Ammonium + H2O2 + 5-Aminopentanal  (cytoplasm)
   Genes: PAS_chr2-1_0307

3552. primary-amine oxidase (PAOX_no_2_fwd)
   H2O + Oxygen + Cadaverine → Ammonium + H2O2 + 5-Aminopentanal  (cytoplasm)
   Genes: PAS_chr4_0621

3553. primary-amine oxidase (PAOX_no_3_fwd)
   H2O + Oxygen + Cadaverine → Ammonium + H2O2 + 5-Aminopentanal  (cytoplasm)
   Genes: PAS_chr1-4_0441

3554. ATP:lipoate adenylyltransferase (LPTAYYLT_no_1_fwd)
   H+ + ATP + Lipoate → Diphosphate + Lipoyl-AMP  (cytoplasm)
   Genes: PAS_chr4_0691 Closed in the default model.

3555. lipoate protein ligase (LPPROTL_no_1_fwd)
   Lipoyl-AMP + Apoprotein → 2 H+ + AMP + Protein N6-(lipoyl)lysine  (cytoplasm)
   Genes: PAS_chr4_0691 Closed in the default model.

3556. initiation-specific alpha-1,6-mannosyltransferase (DOLPMT5_no_1_fwd)
   GDP-D-mannose + G10694 → GDP + H+ + (GlcNAc)2(Man)9(Asn)1  (Golgi)
   Genes: PAS_chr1-3_0251

3557. N-glycan contribution to mannan and chitin (Nglycmann)
   (GlcNAc)2(Man)9(Asn)1 → 9 Mannan + 2 Chitin (monomer)  (Golgi)

3558. Alternative oxidase (ALTOX_no_1_fwd)
   0.5 Oxygen + Ubiquinol-6 → H2O + Ubiquinone-6  (mitochondrion)
   Genes: PAS_chr3_0408

3559. fumarylacetoacetase (FUMAC_no_1_fwd)
   H2O + 4-Fumarylacetoacetate → H+ + Fumarate + Acetoacetate  (cytoplasm)
   Genes: PAS_chr1-1_0164

3560. nucleoside-triphosphatase (GTP) (NTP3_no_1_fwd)
   H2O + GTP → H+ + Phosphate + GDP  (cytoplasm)
   Genes: PAS_chr1-4_0015

3561. alpha,alpha-trehalase, extracellular (TREHe_no_1_fwd)
   H2O + Trehalose → 2 D-Glucose  (extracellular)
   Genes: PAS_chr4_0342

3562. phosphatidylserine decarboxylase, yeast-specific, vacuolar (PSERDv_PP_no_1_fwd)
   H+ + phosphatidylserine, yeast-specific → CO2 + phosphatidylethanolamine, yeast-specific  (vacuole)
   Genes: PAS_chr3_1127

3563. Aminobutyraldehyde dehydrogenase, mitochondrial (ABUTDm_no_1_fwd)
   H2O + NAD+ + 4-Aminobutanal → 2 H+ + NADH + 4-Aminobutanoate  (mitochondrion)
   Genes: PAS_chr2-1_0506

3564. Aminobutyraldehyde dehydrogenase, mitochondrial (ABUTDm_no_2_fwd)
   H2O + NAD+ + 4-Aminobutanal → 2 H+ + NADH + 4-Aminobutanoate  (mitochondrion)
   Genes: PAS_chr3_0987

3565. Aminobutyraldehyde dehydrogenase, mitochondrial (ABUTDm_no_3_fwd)
   H2O + NAD+ + 4-Aminobutanal → 2 H+ + NADH + 4-Aminobutanoate  (mitochondrion)
   Genes: PAS_chr4_0043

3566. Aminobutyraldehyde dehydrogenase, mitochondrial (ABUTDm_no_4_fwd)
   H2O + NAD+ + 4-Aminobutanal → 2 H+ + NADH + 4-Aminobutanoate  (mitochondrion)
   Genes: PAS_chr4_0470

3567. adenylate kinase, mitochondrial (ADK1m_no_1_fwd)
   ATP + AMP → 2 ADP  (mitochondrion)
   Genes: PAS_chr2-1_0111

3568. adenylate kinase, mitochondrial (ADK1m_no_1_rvs)
   2 ADP → ATP + AMP  (mitochondrion)
   Genes: PAS_chr2-1_0111

3569. adenylate cyclase (ADNCYC_no_1_fwd)
   ATP → Diphosphate + cAMP  (cytoplasm)
   Genes: PAS_chr1-4_0566

3570. 3',5'-cyclic-nucleotide phosphodiesterase (PDE1_no_1_fwd)
   H2O + cAMP → H+ + AMP  (cytoplasm)
   Genes: PAS_FragB_0008

3571. 3',5'-cyclic-nucleotide phosphodiesterase (PDE1_no_2_fwd)
   H2O + cAMP → H+ + AMP  (cytoplasm)
   Genes: PAS_chr1-4_0566

3572. adenylate cyclase (ADNCYC_no_2_fwd)
   ATP → Diphosphate + cAMP  (cytoplasm)
   Genes: PAS_chr4_0356

3573. aldehyde dehydrogenase (acetylaldehyde, NAD), mitochondrial (ALDD2xm_no_1_fwd)
   H2O + NAD+ + Acetaldehyde → 2 H+ + NADH + Acetate  (mitochondrion)
   Genes: PAS_chr2-1_0506

3574. aldehyde dehydrogenase (acetylaldehyde, NAD), mitochondrial (ALDD2xm_no_2_fwd)
   H2O + NAD+ + Acetaldehyde → 2 H+ + NADH + Acetate  (mitochondrion)
   Genes: PAS_chr3_0987

3575. aldehyde dehydrogenase (acetylaldehyde, NAD), mitochondrial (ALDD2xm_no_3_fwd)
   H2O + NAD+ + Acetaldehyde → 2 H+ + NADH + Acetate  (mitochondrion)
   Genes: PAS_chr4_0043

3576. aldehyde dehydrogenase (acetylaldehyde, NAD), mitochondrial (ALDD2xm_no_4_fwd)
   H2O + NAD+ + Acetaldehyde → 2 H+ + NADH + Acetate  (mitochondrion)
   Genes: PAS_chr4_0470

3577. amidase (AMID3_no_1_fwd)
   H2O + Indole-3-acetamide → Ammonium + Indole-3-acetate  (cytoplasm)
   Genes: PAS_chr3_0283

3578. Adenosine monophosphate deaminase (AMPDA_no_1_fwd)
   H2O + H+ + AMP → Ammonium + IMP  (cytoplasm)
   Genes: PAS_c121_0009

3579. Ap4A hydrolase, reversible (AP4AHr_no_1_rvs)
   2 H+ + 2 ADP → H2O + P1,P4-Bis(5'-adenosyl) tetraphosphate  (cytoplasm)
   Genes: PAS_chr2-1_0146

3580. Ap4A hydrolase, reversible (AP4AHr_no_1_fwd)
   H2O + P1,P4-Bis(5'-adenosyl) tetraphosphate → 2 H+ + 2 ADP  (cytoplasm)
   Genes: PAS_chr2-1_0146

3581. Arginyl-tRNA synthetase, mitochondrial (ARGTRSm_no_1_fwd)
   ATP + L-Arginine + tRNA(Arg) → Diphosphate + AMP + L-Arginyl-tRNA(Arg)  (mitochondrion)
   Genes: PAS_chr3_0166

3582. asparaginyl-tRNA synthetase, miotchondrial (ASNTRSm_no_1_fwd)
   ATP + L-Asparagine + tRNA(Asn) → Diphosphate + AMP + L-Asparaginyl-tRNA(Asn)  (mitochondrion)
   Genes: PAS_chr1-1_0392

3583. ATP adenylyltransferase (ATPATF1_no_1_fwd)
   H+ + ATP + ADP → Phosphate + P1,P4-Bis(5'-adenosyl) tetraphosphate  (cytoplasm)
   Genes: PAS_chr1-1_0323

3584. C-s24 sterol reductase, endoplamic reticular (C24STRer_no_1_fwd)
   H+ + NADPH + Ergosta-5,7,22,24,(28)-tetraen-3beta-ol → NADP + Ergosterol  (endoplasmic reticulum)
   Genes: PAS_chr4_0063

3585. C-s24 sterol reductase, endoplamic reticular (C24STRer_no_2_fwd)
   H+ + NADPH + Ergosta-5,7,22,24,(28)-tetraen-3beta-ol → NADP + Ergosterol  (endoplasmic reticulum)
   Genes: PAS_chr4_0737

3586. catalase (CATp_no_1_fwd)
   2 H2O2 → Oxygen + 2 H2O  (peroxisome)
   Genes: PAS_chr2-2_0131

3587. Cytosine deaminase (CSND_no_1_fwd)
   H2O + H+ + Cytosine → Ammonium + Uracil  (cytoplasm)
   Genes: PAS_chr2-1_0047

3588. cytidylate kinase (CMP) (CYTK1_no_1_fwd)
   ATP + CMP → ADP + CDP  (cytoplasm)
   Genes: PAS_chr2-1_0543

3589. diacylglycerol pyrophosphate phosphatase, yeast-specific (DAGPYPer_PP_no_1_fwd)
   H2O + Phosphatidate, yeast-specific → Phosphate + 1,2-Diacylglycerol, yeast-specific  (endoplasmic reticulum)
   Genes: PAS_chr3_0072

3590. diacylglycerol pyrophosphate phosphatase, yeast-specific (DAGPYPer_PP_no_2_fwd)
   H2O + Phosphatidate, yeast-specific → Phosphate + 1,2-Diacylglycerol, yeast-specific  (endoplasmic reticulum)
   Genes: PAS_chr3_0512

3591. dihydroneopterin aldolase (DHNPAm_no_1_fwd)
   Dihydroneopterin → 2-Amino-4-hydroxy-6-hydroxymethyl-7,8-dihydropteridine + Glycolaldehyde  (mitochondrion)
   Genes: PAS_chr2-2_0302

3592. dihydropteroate synthase, mitochondrial (DHPSm_no_1_fwd)
   2-Amino-4-hydroxy-6-hydroxymethyl-7,8-dihydropteridine + 4-Aminobenzoate → H2O + Dihydropteroate  (mitochondrion)
   Genes: PAS_chr2-2_0302

3593. 2-amino-4-hydroxy-6-hydroxymethyldihydropteridine diphosphokinase, mitochondrial (HPPKm_no_1_fwd)
   ATP + 2-Amino-4-hydroxy-6-hydroxymethyl-7,8-dihydropteridine → H+ + AMP + 2-Amino-4-hydroxy-6-hydroxymethyl-7,8-dihydropteridine diphosphate  (mitochondrion)
   Genes: PAS_chr2-2_0302

3594. dihydropteroate synthase, mitochondrial (FOLD3m_no_1_fwd)
   2-Amino-4-hydroxy-6-hydroxymethyl-7,8-dihydropteridine diphosphate + 4-Aminobenzoate → Diphosphate + Dihydropteroate  (mitochondrion)
   Genes: PAS_chr2-2_0302

3595. fatty-acid--CoA ligase (octadecenoate) (FACOAL181_no_1_fwd)
   ATP + CoA + octadecenoate → Diphosphate + AMP + Octadecenoyl-CoA  (cytoplasm)
   Genes: PAS_chr2-1_0785

3596. fatty-acid--CoA ligase (octadecenoate) (FACOAL181_no_2_fwd)
   ATP + CoA + octadecenoate → Diphosphate + AMP + Octadecenoyl-CoA  (cytoplasm)
   Genes: PAS_chr4_0352

3597. fatty-acid--CoA ligase (octadecenoate) (FACOAL181_no_3_fwd)
   ATP + CoA + octadecenoate → Diphosphate + AMP + Octadecenoyl-CoA  (cytoplasm)
   Genes: PAS_chr1-4_0080

3598. fatty-acid--CoA ligase (octadecynoate) (FACOAL182_no_1_fwd)
   ATP + CoA + octadecadienoate → Diphosphate + AMP + Octadecynoyl-CoA  (cytoplasm)
   Genes: PAS_chr2-1_0785

3599. fatty-acid--CoA ligase (octadecynoate) (FACOAL182_no_2_fwd)
   ATP + CoA + octadecadienoate → Diphosphate + AMP + Octadecynoyl-CoA  (cytoplasm)
   Genes: PAS_chr4_0352

3600. fatty-acid--CoA ligase (octadecynoate) (FACOAL182_no_3_fwd)
   ATP + CoA + octadecadienoate → Diphosphate + AMP + Octadecynoyl-CoA  (cytoplasm)
   Genes: PAS_chr1-4_0080

3601. 5-formethyltetrahydrofolate cyclo-ligase (FTHFCL_no_1_fwd)
   ATP + 5-Formyltetrahydrofolate → Phosphate + ADP + 5,10-Methenyltetrahydrofolate  (cytoplasm)
   Genes: PAS_chr4_0247

3602. guanylate kinase (GMP:ATP) (GK1_no_1_rvs)
   ADP + GDP → ATP + GMP  (cytoplasm)
   Genes: PAS_chr2-2_0219

3603. GTP cyclohydrolase II (GTPCII_no_1_fwd)
   3 H2O + GTP → Diphosphate + 2 H+ + Formate + 2,5-Diamino-6-hydroxy-4-(5'-phosphoribosylamino)-pyrimidine  (cytoplasm)
   Genes: PAS_chr2-1_0736

3604. 2,5-diamino-6-ribosylamino-4(3H)-pyrimidinone 5'-phosphate reductase (nadph) (DROPPRy_no_1_fwd)
   H+ + NADPH + 2,5-Diamino-6-hydroxy-4-(5'-phosphoribosylamino)-pyrimidine → NADP + 2,5-diamino-6-ribitylamino-4(3H)-pyrimidinone 5'-phosphate  (cytoplasm)
   Genes: PAS_chr3_0156

3605. 2,5-diamino-6-ribitylamino-4(3H)-pyrimidinone 5'-phosphate deaminase (DRTPPD_no_1_fwd)
   H2O + H+ + 2,5-diamino-6-ribitylamino-4(3H)-pyrimidinone 5'-phosphate → Ammonium + 5-Amino-6-(5'-phosphoribitylamino)uracil  (cytoplasm)
   Genes: PAS_chr1-3_0239

3606. 5-amino-6-(5-phosphoribosylamino)uracil reductase (APRAUR_no_1_fwd)
   NADP + 5-Amino-6-(5'-phosphoribitylamino)uracil → H+ + NADPH + 5-Amino-6-(5'-phosphoribosylamino)uracil  (cytoplasm)
   Genes: PAS_chr3_0156

3607. pyrimidine phosphatase (PMDPHT_no_1_fwd)
   H2O + 5-Amino-6-(5'-phosphoribitylamino)uracil → Phosphate + 4-(1-D-Ribitylamino)-5-aminouracil  (cytoplasm)
   Genes: PAS_chr4_0137

3608. GTP diphosphohydrolase (GTPH1_no_1_fwd)
   2 H2O + GTP → 2 H+ + 2 Phosphate + GMP  (cytoplasm)
   Genes: PAS_chr1-1_0063

3609. GTP diphosphohydrolase (GTPH1_no_2_fwd)
   2 H2O + GTP → 2 H+ + 2 Phosphate + GMP  (cytoplasm)
   Genes: PAS_chr3_1255

3610. hydroxyethylthiazole kinase (HETZK_no_1_fwd)
   ATP + 4-Methyl-5-(2-hydroxyethyl)-thiazole → H+ + ADP + 4-Methyl-5-(2-phosphoethyl)-thiazole  (cytoplasm)
   Genes: PAS_chr3_0648

3611. hydroxyethylthiazole kinase (HETZK_no_2_fwd)
   ATP + 4-Methyl-5-(2-hydroxyethyl)-thiazole → H+ + ADP + 4-Methyl-5-(2-phosphoethyl)-thiazole  (cytoplasm)
   Genes: PAS_chr3_0843

3612. histidyl-tRNA synthetase, mitochondrial (HISTRSm_no_1_fwd)
   ATP + L-Histidine + tRNA(His) → Diphosphate + AMP + L-Histidyl-tRNA(His)  (mitochondrion)
   Genes: PAS_chr1-3_0244

3613. L-hydroxyproline reductase (NAD) (HPROa_no_1_fwd)
   2 H+ + NADH + L-1-Pyrroline-3-hydroxy-5-carboxylate → NAD+ + trans-4-Hydroxy-L-proline  (cytoplasm)
   Genes: PAS_chr4_0398

3614. lanosterol synthase (LNSTLS_no_1_fwd)
   (S)-2,3-Epoxysqualene → Lanosterol  (cytoplasm)
   Genes: PAS_chr2-1_0391

3615. Lysyl-tRNA synthetase, mitochondrial (LYSTRSm_no_1_fwd)
   ATP + L-Lysine + tRNA(Lys) → Diphosphate + AMP + L-Lysine-tRNA (Lys)  (mitochondrion)
   Genes: PAS_chr1-1_0047

3616. NAD kinase (NADK_no_1_fwd)
   ATP + NAD+ → H+ + ADP + NADP  (cytoplasm)
   Genes: PAS_chr4_0912

3617. NAD kinase (NADK_no_2_fwd)
   ATP + NAD+ → H+ + ADP + NADP  (cytoplasm)
   Genes: PAS_chr1-4_0124

3618. NAD kinase, mitochondrial (NADKm_no_1_fwd)
   ATP + NAD+ → H+ + ADP + NADP  (mitochondrion)
   Genes: PAS_chr1-4_0124

3619. NAD kinase, mitochondrial (NADKm_no_2_fwd)
   ATP + NAD+ → H+ + ADP + NADP  (mitochondrion)
   Genes: PAS_chr4_0912

3620. nucleoside-diphosphatase (GDP) (NDP3_no_1_fwd)
   H2O + GDP → H+ + Phosphate + GMP  (cytoplasm)
   Genes: PAS_chr1-1_0063

3621. nucleoside-diphosphatase (GDP) (NDP3_no_2_fwd)
   H2O + GDP → H+ + Phosphate + GMP  (cytoplasm)
   Genes: PAS_chr2-2_0017

3622. nucleoside-diphosphate kinase (ATP:GDP) (NDPK1_no_1_fwd)
   ATP + GDP → ADP + GTP  (cytoplasm)
   Genes: PAS_chr2-2_0059

3623. nucleoside-diphosphate kinase (ATP:GDP) (NDPK1_no_1_rvs)
   ADP + GTP → ATP + GDP  (cytoplasm)
   Genes: PAS_chr2-2_0059

3624. nucleoside-diphosphate kinase (ATP:GDP) (NDPK1_no_2_fwd)
   ATP + GDP → ADP + GTP  (cytoplasm)
   Genes: PAS_chr2-1_0769

3625. nucleoside-diphosphate kinase (ATP:GDP) (NDPK1_no_2_rvs)
   ADP + GTP → ATP + GDP  (cytoplasm)
   Genes: PAS_chr2-1_0769

3626. nucleoside-diphosphate kinase (ATP:UDP) (NDPK2_no_1_fwd)
   ATP + UDP → ADP + UTP  (cytoplasm)
   Genes: PAS_chr2-2_0059

3627. 5'-nucleotidase (CMP) (NTD4_no_1_fwd)
   H2O + CMP → Phosphate + Cytidine  (cytoplasm)
   Genes: PAS_chr1-3_0130

3628. cytidine kinase (ATP) (CYTDK1_no_1_fwd)
   ATP + Cytidine → H+ + ADP + CMP  (cytoplasm)
   Genes: PAS_chr2-1_0770

3629. cytidine deaminase (CYTD_no_1_fwd)
   H2O + H+ + Cytidine → Ammonium + Uridine  (cytoplasm)
   Genes: PAS_chr3_0726

3630. cytidine kinase (GTP) (CYTDK2_no_1_fwd)
   GTP + Cytidine → H+ + GDP + CMP  (cytoplasm)
   Genes: PAS_chr2-1_0770

3631. nitrilase (NTRLASE_no_1_fwd)
   2 H2O + Indole-3-acetonitrile → Ammonium + Indole-3-acetate  (cytoplasm)
   Genes: PAS_chr2-1_0037

3632. nitrilase (NTRLASE_no_2_fwd)
   2 H2O + Indole-3-acetonitrile → Ammonium + Indole-3-acetate  (cytoplasm)
   Genes: PAS_chr2-2_0070

3633. nitrilase (NTRLASE_no_3_fwd)
   2 H2O + Indole-3-acetonitrile → Ammonium + Indole-3-acetate  (cytoplasm)
   Genes: PAS_chr3_0743

3634. phenylalanyl-tRNA synthetase, mitochondrial (PHETRSm_no_1_fwd)
   ATP + L-Phenylalanine + tRNA(Phe) → Diphosphate + AMP + L-Phenylalanyl-tRNA(Phe)  (mitochondrion)
   Genes: PAS_chr1-4_0558

3635. inorganic diphosphatase (PPA_no_1_fwd)
   H2O + Diphosphate → H+ + 2 Phosphate  (cytoplasm)
   Genes: PAS_chr1-3_0028

3636. inorganic diphosphatase (PPA_no_2_fwd)
   H2O + Diphosphate → H+ + 2 Phosphate  (cytoplasm)
   Genes: PAS_chr1-3_0070

3637. inorganic diphosphatase (PPA_no_3_fwd)
   H2O + Diphosphate → H+ + 2 Phosphate  (cytoplasm)
   Genes: PAS_chr2-1_0101

3638. inorganic diphosphatase (PPAm_no_1_fwd)
   H2O + Diphosphate → H+ + 2 Phosphate  (mitochondrion)
   Genes: PAS_chr1-3_0070

3639. porphobilinogen synthase (PPBNGS_no_1_fwd)
   2 5-Aminolevulinate → 2 H2O + H+ + Porphobilinogen  (cytoplasm)
   Genes: PAS_chr4_0418

3640. hydroxymethylbilane synthase (HMBS_no_1_fwd)
   H2O + 4 Porphobilinogen → 4 Ammonium + Hydroxymethylbilane  (cytoplasm)
   Genes: PAS_chr1-4_0303